D-Amino acid metabolism - Selenomonas sp. oral taxon 478
KEGG pathway sele00470
Organism: Selenomonas sp. oral taxon 478 (Prokaryotes > Bacteria > other Bacillota > Selenomonas)
Derived from the reference map by orthology, which does not show that the pathway is active here.
Class: Metabolism > Metabolism of other amino acids

Reactions:
- L-Arginine <=> D-Arginine (R00567, EC 5.1.1.10). Catalysed by amino-acid racemase: ADJ74_09050.
- L-Alanine <=> D-Alanine (R00401, EC 5.1.1.1). Catalysed by alanine racemase: ADJ74_06925.
- D-Alanine => D-Alanyl-D-alanine. ATP + 2 D-Alanine <=> ADP + Orthophosphate + D-Alanyl-D-alanine (R01150, EC 6.3.2.4). Catalysed by D-alanine-D-alanine ligase: ADJ74_06860.
- L-Glutamine <=> D-Glutamine (R00579, EC 5.1.1.10). Catalysed by amino-acid racemase: ADJ74_09050.
- D-Glutamate => UDP-N-acetylmuramoyl-L-alanyl-D-glutamate. ATP + UDP-N-acetylmuramoyl-L-alanine + D-Glutamate <=> ADP + Orthophosphate + UDP-N-acetylmuramoyl-L-alanyl-D-glutamate (R02783, EC 6.3.2.9). Catalysed by UDP-N-acetylmuramoylalanine--D-glutamate ligase: ADJ74_06850.
- N-Acetyl-D-glutamate <=> N-Acetyl-L-glutamate (R13097, EC 5.1.1.25). Catalysed by L-Ala-D/L-Glu epimerase / N-acetyl-D-glutamate racemase: ADJ74_00755.
- L-Glutamate <=> D-Glutamate (R00260, EC 5.1.1.3). Catalysed by glutamate racemase: ADJ74_00860.
- L-Serine <=> D-Serine (R00589, EC 5.1.1.10). Catalysed by amino-acid racemase: ADJ74_09050.
- D-Serine <=> Pyruvate. D-Serine <=> Pyruvate + Ammonia (R00221, EC 4.3.1.18). Catalysed by D-serine dehydratase: ADJ74_04340.
- L-Ornithine <=> D-Ornithine (R00672, EC 5.1.1.10). Catalysed by amino-acid racemase: ADJ74_09050.
- L-Cysteine <=> D-Cysteine (R00903, EC 5.1.1.10). Catalysed by amino-acid racemase: ADJ74_09050.
- LL-2,6-Diaminoheptanedioate <=> meso-2,6-Diaminoheptanedioate (R02735, EC 5.1.1.7). Catalysed by diaminopimelate epimerase: ADJ74_06395.
- meso-2,6-Diaminoheptanedioate => L-Lysine. meso-2,6-Diaminoheptanedioate <=> L-Lysine + CO2 (R00451, EC 4.1.1.20). Catalysed by diaminopimelate decarboxylase: ADJ74_02880.
- L-Lysine <=> D-Lysine (R00460, EC 5.1.1.10). Catalysed by amino-acid racemase: ADJ74_09050.
